Published model iBT721_fixed: Exchange and demand reactions
Organism: Lactiplantibacillus plantarum WCFS1
25 reactions.

Boundary reactions, extracellular space, both ways: 2 Aminoethyl phosphonate; L 2 hydroxyisocaproate; 2 methyl butanoic acid; 2_Methylbutanal; 2_methylbutanol; 2 methylpropanoic acid; 2_methylpropanal; 2_methylpropanol; R 3 4 Hydroxyphenyl lactate; 3 methylbutanoic acid; 3_methylbutanal; 3_methylbutanol; N Acetyl D galactosamine; Benzaldehyde; Dihydroxyacetone; D-Glucose; D_Gluconate; Glycogen; imidazole_lactate; Methional; Phenylacetaldehyde; Phenylethyl_alcohol; Phenyl_lactate.
Boundary reactions, cytosol, both ways: 4-hydroxy-5-methyl-3(2H)-furanone.
Boundary reactions, cytosol, leaves the system: L plantarum specific protein composition for biomass version 60.